Metabolic pathways - Streptomyces griseochromogenes (part 2 of 10)
KEGG pathway sgs01100
Organism: Streptomyces griseochromogenes (Prokaryotes > Bacteria > Actinomycetota > Streptomyces)
Genes are placed on KEGG's reference pathway by orthology. The organism may not use every step.

[Type II polyketide backbone biosynthesis, acyl-CoA + malonyl-CoA => polyketide (module M00778, complete in this genome)]
(6) From the substrate of step 1: Malonamoyl-[acyl-carrier protein] + Malonyl-CoA <=> 18-Carbamoyl-3,5,7,9,11,13,15,17-octaoxooctadecanoyl-[acp]. Malonamoyl-[acyl-carrier protein] + 8 Malonyl-CoA <=> 18-Carbamoyl-3,5,7,9,11,13,15,17-octaoxooctadecanoyl-[acp] + 8 CO2 + 8 CoA (R11516, EC 2.3.1.260). Catalysed by minimal PKS ketosynthase (KS/KS alpha): AVL59_46045; minimal PKS chain-length factor (CLF/KS beta): AVL59_46040; minimal PKS acyl carrier protein: AVL59_46035.
(7) 18-Carbamoyl-3,5,7,9,11,13,15,17-octaoxooctadecanoyl-[acp] <=> C-9 Reduced nonaketamide. 18-Carbamoyl-3,5,7,9,11,13,15,17-octaoxooctadecanoyl-[acp] + NADPH + H+ <=> C-9 Reduced nonaketamide + NADP+ (R06642, EC 1.1.1.-). Catalysed by ketoreductase: AVL59_46175.
(8) C-9 Reduced nonaketamide <=> Nonaketamide monocyclic intermediate. Reaction R09187. No gene is listed for this step.
(9) Nonaketamide monocyclic intermediate <=> Nonaketamide tricyclic intermediate (R09188). Catalysed by cyclase: AVL59_46195.
(10) From the substrate of step 6: Malonyl-CoA <=> 3,5,7,9,11,13,15,17,19-Nonaoxo-eicosanoyl-[acp]. 10 Malonyl-CoA + Acyl-carrier protein <=> 3,5,7,9,11,13,15,17,19-Nonaoxo-eicosanoyl-[acp] + 10 CO2 + 10 CoA (R06643, EC 2.3.1.235, 2.3.1.-). Catalysed by minimal PKS ketosynthase (KS/KS alpha): AVL59_46045; minimal PKS chain-length factor (CLF/KS beta): AVL59_46040; minimal PKS acyl carrier protein: AVL59_46035.
(11) 3,5,7,9,11,13,15,17,19-Nonaoxo-eicosanoyl-[acp] <=> 7,9,12-Decaketide intermediate 1. Reaction R09260. No gene is listed for this step.
(12) 7,9,12-Decaketide intermediate 1 <=> 7,9,12-Decaketide intermediate 2. 7,9,12-Decaketide intermediate 1 + NADPH + H+ <=> 7,9,12-Decaketide intermediate 2 + NADP+ (R09263, EC 1.1.1.-). Catalysed by ketoreductase: AVL59_46175.
(13) 7,9,12-Decaketide intermediate 2 <=> 7,9,12-Decaketide intermediate 3. Reaction R09266. No gene is listed for this step.
(14) 7,9,12-Decaketide intermediate 3 <=> Deoxynogalonate (R09325). Catalysed by cyclase: AVL59_46195.
(15) From the product of step 10: 3,5,7,9,11,13,15,17,19-Nonaoxo-eicosanoyl-[acp] <=> 7,12-Decaketide intermediate 1. Reaction R09268. No gene is listed for this step.
(16) 7,12-Decaketide intermediate 1 <=> Decaketide tricyclic intermediate (R09350). Catalysed by cyclase: AVL59_46195.
(17) From the product of step 10: 3,5,7,9,11,13,15,17,19-Nonaoxo-eicosanoyl-[acp] <=> 9,14-Decaketide intermediate 1. Reaction R09269. No gene is listed for this step.

[Valine/isoleucine biosynthesis, pyruvate => valine / 2-oxobutanoate => isoleucine (module M00019, complete in this genome)]
(1) Pyruvate <=> (S)-2-Acetolactate. (S)-2-Acetolactate + CO2 <=> 2 Pyruvate (R00226, EC 2.2.1.6). Catalysed by acetolactate synthase I/II/III large subunit: AVL59_08595, AVL59_28910, AVL59_29595, AVL59_41495; acetolactate synthase I/III small subunit: AVL59_08600.
(2) (S)-2-Acetolactate <=> 3-Hydroxy-3-methyl-2-oxobutanoic acid (R05071, EC 1.1.1.86). Catalysed by ketol-acid reductoisomerase: AVL59_08605.
(3) 3-Hydroxy-3-methyl-2-oxobutanoic acid => (R)-2,3-Dihydroxy-3-methylbutanoate. (R)-2,3-Dihydroxy-3-methylbutanoate + NADP+ <=> 3-Hydroxy-3-methyl-2-oxobutanoic acid + NADPH + H+ (R04440, EC 1.1.1.86). Catalysed by ketol-acid reductoisomerase: AVL59_08605.
  Alternative to steps 2-3: (S)-2-Acetolactate => (R)-2,3-Dihydroxy-3-methylbutanoate. (R)-2,3-Dihydroxy-3-methylbutanoate + NADP+ <=> (S)-2-Acetolactate + NADPH + H+ (R04439, EC 1.1.1.86). Catalysed by ketol-acid reductoisomerase: AVL59_08605.
(4) (R)-2,3-Dihydroxy-3-methylbutanoate <=> 3-Methyl-2-oxobutanoic acid. (R)-2,3-Dihydroxy-3-methylbutanoate <=> 3-Methyl-2-oxobutanoic acid + H2O (R04441, EC 4.2.1.9). Catalysed by dihydroxy-acid dehydratase: AVL59_03050.
(5) 3-Methyl-2-oxobutanoic acid <=> L-Valine. L-Valine + 2-Oxoglutarate <=> 3-Methyl-2-oxobutanoic acid + L-Glutamate (R01214, EC 2.6.1.42). Catalysed by branched-chain amino acid aminotransferase: AVL59_08670, AVL59_34225.
(6) New starting compound: 2-Oxobutanoate <=> (S)-2-Aceto-2-hydroxybutanoate. Pyruvate + 2-Oxobutanoate <=> (S)-2-Aceto-2-hydroxybutanoate + CO2 (R08648, EC 2.2.1.6). Catalysed by acetolactate synthase I/II/III large subunit: AVL59_08595, AVL59_28910, AVL59_29595, AVL59_41495; acetolactate synthase I/III small subunit: AVL59_08600.
(7) (S)-2-Aceto-2-hydroxybutanoate <=> (R)-3-Hydroxy-3-methyl-2-oxopentanoate (R05069, EC 1.1.1.86). Catalysed by ketol-acid reductoisomerase: AVL59_08605.
(8) (R)-3-Hydroxy-3-methyl-2-oxopentanoate => (R)-2,3-Dihydroxy-3-methylpentanoate. (R)-2,3-Dihydroxy-3-methylpentanoate + NADP+ <=> (R)-3-Hydroxy-3-methyl-2-oxopentanoate + NADPH + H+ (R05068, EC 1.1.1.86). Catalysed by ketol-acid reductoisomerase: AVL59_08605.
(9) (R)-2,3-Dihydroxy-3-methylpentanoate <=> (S)-3-Methyl-2-oxopentanoic acid. (R)-2,3-Dihydroxy-3-methylpentanoate <=> (S)-3-Methyl-2-oxopentanoic acid + H2O (R05070, EC 4.2.1.9). Catalysed by dihydroxy-acid dehydratase: AVL59_03050.
(10) (S)-3-Methyl-2-oxopentanoic acid <=> L-Isoleucine. L-Isoleucine + 2-Oxoglutarate <=> (S)-3-Methyl-2-oxopentanoic acid + L-Glutamate (R02199, EC 2.6.1.42). Catalysed by branched-chain amino acid aminotransferase: AVL59_08670, AVL59_34225.

[De novo purine biosynthesis, PRPP + glutamine => IMP (module M00048, complete in this genome)]
(1) 5-Phospho-alpha-D-ribose 1-diphosphate + L-Glutamine <=> 5-Phosphoribosylamine. 5-Phosphoribosylamine + Diphosphate + L-Glutamate <=> L-Glutamine + 5-Phospho-alpha-D-ribose 1-diphosphate + H2O (R01072, EC 2.4.2.14). Catalysed by amidophosphoribosyltransferase: AVL59_46285.
(2) 5-Phosphoribosylamine <=> 5'-Phosphoribosylglycinamide. ATP + 5-Phosphoribosylamine + Glycine <=> ADP + Orthophosphate + 5'-Phosphoribosylglycinamide (R04144, EC 6.3.4.13). Catalysed by phosphoribosylamine---glycine ligase: AVL59_46380.
(3) 5'-Phosphoribosylglycinamide <=> 5'-Phosphoribosyl-N-formylglycinamide. 10-Formyltetrahydrofolate + 5'-Phosphoribosylglycinamide <=> Tetrahydrofolate + 5'-Phosphoribosyl-N-formylglycinamide (R04325, EC 2.1.2.2). Catalysed by phosphoribosylglycinamide formyltransferase 1: AVL59_04820, AVL59_29060.
(4) 5'-Phosphoribosyl-N-formylglycinamide <=> 2-(Formamido)-N1-(5'-phosphoribosyl)acetamidine. ATP + 5'-Phosphoribosyl-N-formylglycinamide + L-Glutamine + H2O <=> ADP + Orthophosphate + 2-(Formamido)-N1-(5'-phosphoribosyl)acetamidine + L-Glutamate (R04463, EC 6.3.5.3). Catalysed by phosphoribosylformylglycinamidine synthase subunit PurS: AVL59_46320; phosphoribosylformylglycinamidine synthase subunit PurQ / glutaminase: AVL59_46315; phosphoribosylformylglycinamidine synthase subunit PurL: AVL59_46310.
(5) 2-(Formamido)-N1-(5'-phosphoribosyl)acetamidine <=> Aminoimidazole ribotide. ATP + 2-(Formamido)-N1-(5'-phosphoribosyl)acetamidine <=> ADP + Orthophosphate + Aminoimidazole ribotide (R04208, EC 6.3.3.1). Catalysed by phosphoribosylformylglycinamidine cyclo-ligase: AVL59_46280.
(6) Aminoimidazole ribotide <=> 5-Carboxyamino-1-(5-phospho-D-ribosyl)imidazole. ATP + Aminoimidazole ribotide + HCO3- <=> ADP + Orthophosphate + 5-Carboxyamino-1-(5-phospho-D-ribosyl)imidazole (R07404, EC 6.3.4.18). Catalysed by 5-(carboxyamino)imidazole ribonucleotide synthase: AVL59_43035.
(7) 5-Carboxyamino-1-(5-phospho-D-ribosyl)imidazole <=> 1-(5-Phospho-D-ribosyl)-5-amino-4-imidazolecarboxylate (R07405, EC 5.4.99.18). Catalysed by 5-(carboxyamino)imidazole ribonucleotide mutase: AVL59_43030.
(8) 1-(5-Phospho-D-ribosyl)-5-amino-4-imidazolecarboxylate <=> 1-(5'-Phosphoribosyl)-5-amino-4-(N-succinocarboxamide)-imidazole. ATP + 1-(5-Phospho-D-ribosyl)-5-amino-4-imidazolecarboxylate + L-Aspartate <=> ADP + Orthophosphate + 1-(5'-Phosphoribosyl)-5-amino-4-(N-succinocarboxamide)-imidazole (R04591, EC 6.3.2.6). Catalysed by phosphoribosylaminoimidazole-succinocarboxamide synthase: AVL59_46365.
(9) 1-(5'-Phosphoribosyl)-5-amino-4-(N-succinocarboxamide)-imidazole <=> 1-(5'-Phosphoribosyl)-5-amino-4-imidazolecarboxamide. 1-(5'-Phosphoribosyl)-5-amino-4-(N-succinocarboxamide)-imidazole <=> Fumarate + 1-(5'-Phosphoribosyl)-5-amino-4-imidazolecarboxamide (R04559, EC 4.3.2.2). Catalysed by adenylosuccinate lyase: AVL59_31870.
(10) 1-(5'-Phosphoribosyl)-5-amino-4-imidazolecarboxamide <=> 1-(5'-Phosphoribosyl)-5-formamido-4-imidazolecarboxamide. 10-Formyltetrahydrofolate + 1-(5'-Phosphoribosyl)-5-amino-4-imidazolecarboxamide <=> Tetrahydrofolate + 1-(5'-Phosphoribosyl)-5-formamido-4-imidazolecarboxamide (R04560, EC 2.1.2.3). Catalysed by phosphoribosylaminoimidazolecarboxamide formyltransferase / IMP cyclohydrolase: AVL59_04825.
(11) 1-(5'-Phosphoribosyl)-5-formamido-4-imidazolecarboxamide <=> IMP. IMP + H2O <=> 1-(5'-Phosphoribosyl)-5-formamido-4-imidazolecarboxamide (R01127, EC 3.5.4.10). Catalysed by phosphoribosylaminoimidazolecarboxamide formyltransferase / IMP cyclohydrolase: AVL59_04825.

[Histidine biosynthesis, PRPP => histidine (module M00026, complete in this genome)]
(1) 5-Phospho-alpha-D-ribose 1-diphosphate <=> 1-(5-Phospho-D-ribosyl)-ATP. 1-(5-Phospho-D-ribosyl)-ATP + Diphosphate <=> ATP + 5-Phospho-alpha-D-ribose 1-diphosphate (R01071, EC 2.4.2.17). Catalysed by ATP phosphoribosyltransferase: AVL59_33645.
(2) 1-(5-Phospho-D-ribosyl)-ATP <=> Phosphoribosyl-AMP. 1-(5-Phospho-D-ribosyl)-ATP + H2O <=> Phosphoribosyl-AMP + Diphosphate (R04035, EC 3.6.1.31). Catalysed by phosphoribosyl-ATP pyrophosphohydrolase: AVL59_33650.
(3) Phosphoribosyl-AMP <=> 5-(5-Phospho-D-ribosylaminoformimino)-1-(5-phosphoribosyl)-imidazole-4-carboxamide. Phosphoribosyl-AMP + H2O <=> 5-(5-Phospho-D-ribosylaminoformimino)-1-(5-phosphoribosyl)-imidazole-4-carboxamide (R04037, EC 3.5.4.19). Catalysed by phosphoribosyl-AMP cyclohydrolase: AVL59_37220.
(4) 5-(5-Phospho-D-ribosylaminoformimino)-1-(5-phosphoribosyl)-imidazole-4-carboxamide <=> N-(5'-Phospho-D-1'-ribulosylformimino)-5-amino-1-(5''-phospho-D-ribosyl)-4-imidazolecarboxamide (R04640, EC 5.3.1.16). Catalysed by phosphoribosyl isomerase A: AVL59_37255.
(5) N-(5'-Phospho-D-1'-ribulosylformimino)-5-amino-1-(5''-phospho-D-ribosyl)-4-imidazolecarboxamide <=> D-erythro-1-(Imidazol-4-yl)glycerol 3-phosphate. N-(5'-Phospho-D-1'-ribulosylformimino)-5-amino-1-(5''-phospho-D-ribosyl)-4-imidazolecarboxamide + L-Glutamine <=> D-erythro-1-(Imidazol-4-yl)glycerol 3-phosphate + 1-(5'-Phosphoribosyl)-5-amino-4-imidazolecarboxamide + L-Glutamate (R04558, EC 4.3.2.10). Catalysed by imidazole glycerol-phosphate synthase subunit HisF: AVL59_37245; imidazole glycerol-phosphate synthase subunit HisH: AVL59_37260.
(6) D-erythro-1-(Imidazol-4-yl)glycerol 3-phosphate <=> 3-(Imidazol-4-yl)-2-oxopropyl phosphate. D-erythro-1-(Imidazol-4-yl)glycerol 3-phosphate <=> 3-(Imidazol-4-yl)-2-oxopropyl phosphate + H2O (R03457, EC 4.2.1.19). Catalysed by imidazoleglycerol-phosphate dehydratase: AVL59_37265.
(7) 3-(Imidazol-4-yl)-2-oxopropyl phosphate <=> L-Histidinol phosphate. L-Histidinol phosphate + 2-Oxoglutarate <=> 3-(Imidazol-4-yl)-2-oxopropyl phosphate + L-Glutamate (R03243, EC 2.6.1.9). Catalysed by histidinol-phosphate aminotransferase: AVL59_28575, AVL59_32600, AVL59_36110, AVL59_37270, AVL59_46975.
(8) L-Histidinol phosphate <=> L-Histidinol. L-Histidinol phosphate + H2O <=> L-Histidinol + Orthophosphate (R03013, EC 3.1.3.15). Catalysed by histidinol-phosphatase: AVL59_06795.
(9) L-Histidinol <=> L-Histidinal. L-Histidinol + NAD+ <=> L-Histidinal + NADH + H+ (R03012, EC 1.1.1.23). Catalysed by histidinol dehydrogenase: AVL59_37275.
(10) L-Histidinal <=> L-Histidine. L-Histidinal + H2O + NAD+ <=> L-Histidine + NADH + H+ (R01163, EC 1.1.1.23). Catalysed by histidinol dehydrogenase: AVL59_37275.

[Gluconeogenesis, oxaloacetate => fructose-6P (module M00003, complete in this genome)]
(1) Oxaloacetate <=> Phosphoenolpyruvate. GTP + Oxaloacetate <=> GDP + Phosphoenolpyruvate + CO2 (R00431, EC 4.1.1.32). Catalysed by phosphoenolpyruvate carboxykinase (GTP): AVL59_05595. Alternatively: ITP + Oxaloacetate <=> IDP + Phosphoenolpyruvate + CO2 (R00726, EC 4.1.1.32). Catalysed by phosphoenolpyruvate carboxykinase (GTP): AVL59_05595.
(2) Phosphoenolpyruvate <=> 2-Phospho-D-glycerate. Reaction R00658 (AVL59_43265), as in step 9 of module M00001.
(3) 2-Phospho-D-glycerate <=> 3-Phospho-D-glycerate. Reaction R01518 (AVL59_45315), as in step 8 of module M00001.
(4) 3-Phospho-D-glycerate <=> 3-Phospho-D-glyceroyl phosphate. Reaction R01512 (pgk), as in step 7 of module M00001.
(5) 3-Phospho-D-glyceroyl phosphate <=> D-Glyceraldehyde 3-phosphate. Reaction R01061 (AVL59_26035, AVL59_26700, AVL59_36590, AVL59_12505), as in step 6 of module M00001. Alternatively: Reaction R01063 (AVL59_12505), as in step 6 of module M00001.
(6) D-Glyceraldehyde 3-phosphate <=> Glycerone phosphate. Reaction R01015 (AVL59_36580), as in step 5 of module M00001.
(7) Glycerone phosphate + D-Glyceraldehyde 3-phosphate <=> D-Fructose 1,6-bisphosphate. Reaction R01068 (AVL59_01865, AVL59_29820), as in step 4 of module M00001.
(8) D-Fructose 1,6-bisphosphate <=> D-Fructose 6-phosphate. D-Fructose 1,6-bisphosphate + H2O <=> D-Fructose 6-phosphate + Orthophosphate (R00762, EC 3.1.3.11). Catalysed by fructose-1,6-bisphosphatase II: AVL59_06080.

[Lysine biosynthesis, succinyl-DAP pathway, aspartate => lysine (module M00016, complete in this genome)]
(1) L-Aspartate <=> 4-Phospho-L-aspartate. ATP + L-Aspartate <=> ADP + 4-Phospho-L-aspartate (R00480, EC 2.7.2.4). Catalysed by aspartate kinase: AVL59_02080.
(2) 4-Phospho-L-aspartate <=> L-Aspartate 4-semialdehyde. L-Aspartate 4-semialdehyde + Orthophosphate + NADP+ <=> 4-Phospho-L-aspartate + NADPH + H+ (R02291, EC 1.2.1.11). Catalysed by aspartate-semialdehyde dehydrogenase: AVL59_02085, AVL59_40790.
(3) L-Aspartate 4-semialdehyde <=> (2S,4S)-4-Hydroxy-2,3,4,5-tetrahydrodipicolinate. L-Aspartate 4-semialdehyde + Pyruvate <=> (2S,4S)-4-Hydroxy-2,3,4,5-tetrahydrodipicolinate + H2O (R10147, EC 4.3.3.7). Catalysed by 4-hydroxy-tetrahydrodipicolinate synthase: AVL59_09760, AVL59_36245, AVL59_36375, AVL59_39770.
(4) (2S,4S)-4-Hydroxy-2,3,4,5-tetrahydrodipicolinate <=> 2,3,4,5-Tetrahydrodipicolinate. 2,3,4,5-Tetrahydrodipicolinate + NAD+ + H2O <=> (2S,4S)-4-Hydroxy-2,3,4,5-tetrahydrodipicolinate + NADH + H+ (R04198, EC 1.17.1.8). Catalysed by 4-hydroxy-tetrahydrodipicolinate reductase: AVL59_09735. Alternatively: 2,3,4,5-Tetrahydrodipicolinate + NADP+ + H2O <=> (2S,4S)-4-Hydroxy-2,3,4,5-tetrahydrodipicolinate + NADPH + H+ (R04199, EC 1.17.1.8). Catalysed by 4-hydroxy-tetrahydrodipicolinate reductase: AVL59_09735.
(5) 2,3,4,5-Tetrahydrodipicolinate <=> N-Succinyl-2-L-amino-6-oxoheptanedioate. Succinyl-CoA + 2,3,4,5-Tetrahydrodipicolinate + H2O <=> CoA + N-Succinyl-2-L-amino-6-oxoheptanedioate (R04365, EC 2.3.1.117). Catalysed by 2,3,4,5-tetrahydropyridine-2,6-dicarboxylate N-succinyltransferase: AVL59_29085, AVL59_36395.
(6) N-Succinyl-2-L-amino-6-oxoheptanedioate <=> N-Succinyl-LL-2,6-diaminoheptanedioate. N-Succinyl-LL-2,6-diaminoheptanedioate + 2-Oxoglutarate <=> N-Succinyl-2-L-amino-6-oxoheptanedioate + L-Glutamate (R04475, EC 2.6.1.17). Catalysed by acetylornithine/N-succinyldiaminopimelate aminotransferase: AVL59_34455; N-succinyldiaminopimelate aminotransferase: AVL59_01830.
(7) N-Succinyl-LL-2,6-diaminoheptanedioate <=> LL-2,6-Diaminoheptanedioate. N-Succinyl-LL-2,6-diaminoheptanedioate + H2O <=> Succinate + LL-2,6-Diaminoheptanedioate (R02734, EC 3.5.1.18). Catalysed by succinyl-diaminopimelate desuccinylase: AVL59_06415, AVL59_42400.
(8) LL-2,6-Diaminoheptanedioate <=> meso-2,6-Diaminoheptanedioate (R02735, EC 5.1.1.7). Catalysed by diaminopimelate epimerase: AVL59_10005.
(9) meso-2,6-Diaminoheptanedioate <=> L-Lysine. meso-2,6-Diaminoheptanedioate <=> L-Lysine + CO2 (R00451, EC 4.1.1.20). Catalysed by diaminopimelate decarboxylase: AVL59_07400, AVL59_25705, AVL59_25995, AVL59_29095, AVL59_31215, AVL59_33220, AVL59_43125.

[Cobalamin biosynthesis, cobyrinate a,c-diamide => cobalamin (module M00122, complete in this genome)]
(1) Cob(II)yrinate a,c diamide <=> Adenosyl cobyrinate a,c diamide. 2 ATP + 2 Cob(II)yrinate a,c diamide + [Reduced NADPH---hemoprotein reductase] <=> 2 Triphosphate + 2 Adenosyl cobyrinate a,c diamide + [Oxidized NADPH---hemoprotein reductase] (R12184, EC 2.5.1.17). Catalysed by cob(I)alamin adenosyltransferase: AVL59_07540; cob(I)alamin adenosyltransferase: AVL59_36065.
(2) Adenosyl cobyrinate a,c diamide <=> Adenosyl cobyrinate hexaamide. Adenosyl cobyrinate a,c diamide + 4 L-Glutamine + 4 ATP + 4 H2O <=> Adenosyl cobyrinate hexaamide + 4 L-Glutamate + 4 Orthophosphate + 4 ADP (R05225, EC 6.3.5.10). Catalysed by adenosylcobyric acid synthase: AVL59_36050.
(3) Adenosyl cobyrinate hexaamide <=> Adenosyl cobinamide. ATP + Adenosyl cobyrinate hexaamide + (R)-1-Aminopropan-2-ol <=> ADP + Orthophosphate + Adenosyl cobinamide (R07302, EC 6.3.1.10). Catalysed by adenosylcobinamide-phosphate synthase: AVL59_36045.
(4) Adenosyl cobinamide <=> Adenosyl cobinamide phosphate. Adenosyl cobinamide + ATP <=> Adenosyl cobinamide phosphate + ADP (R05221, EC 2.7.1.156). Catalysed by adenosylcobinamide kinase / adenosylcobinamide-phosphate guanylyltransferase: AVL59_37875. Alternatively: Adenosyl cobinamide + GTP <=> Adenosyl cobinamide phosphate + GDP (R06558, EC 2.7.1.156). Catalysed by adenosylcobinamide kinase / adenosylcobinamide-phosphate guanylyltransferase: AVL59_37875.
  Alternative to steps 3-4: Adenosyl cobyrinate hexaamide <=> Adenosyl cobinamide phosphate. Adenosyl cobyrinate hexaamide + D-1-Aminopropan-2-ol O-phosphate + ATP <=> Adenosyl cobinamide phosphate + ADP + Orthophosphate (R06529, EC 6.3.1.10). Catalysed by adenosylcobinamide-phosphate synthase: AVL59_36045.
(5) Adenosyl cobinamide phosphate <=> Adenosine-GDP-cobinamide. Adenosyl cobinamide phosphate + GTP <=> Adenosine-GDP-cobinamide + Diphosphate (R05222, EC 2.7.7.62). Catalysed by adenosylcobinamide kinase / adenosylcobinamide-phosphate guanylyltransferase: AVL59_37875.
(6) New starting compound: Dimethylbenzimidazole <=> N1-(5-Phospho-alpha-D-ribosyl)-5,6-dimethylbenzimidazole. Nicotinate D-ribonucleotide + Dimethylbenzimidazole <=> Nicotinate + N1-(5-Phospho-alpha-D-ribosyl)-5,6-dimethylbenzimidazole + H+ (R04148, EC 2.4.2.21). Catalysed by nicotinate-nucleotide--dimethylbenzimidazole phosphoribosyltransferase: AVL59_34290, AVL59_37885.
(7) N1-(5-Phospho-alpha-D-ribosyl)-5,6-dimethylbenzimidazole <=> alpha-Ribazole. N1-(5-Phospho-alpha-D-ribosyl)-5,6-dimethylbenzimidazole + H2O <=> alpha-Ribazole + Orthophosphate (R04594, EC 3.1.3.73). Catalysed by ribonuclease H / adenosylcobalamin/alpha-ribazole phosphatase: AVL59_38545.
(8) Adenosine-GDP-cobinamide + alpha-Ribazole <=> Cobamide coenzyme. Cobamide coenzyme + GMP <=> Adenosine-GDP-cobinamide + alpha-Ribazole (R05223, EC 2.7.8.26). Catalysed by adenosylcobinamide-GDP ribazoletransferase: AVL59_37905.

[C5 isoprenoid biosynthesis, non-mevalonate pathway (module M00096, complete in this genome)]
(1) D-Glyceraldehyde 3-phosphate + Pyruvate <=> 1-Deoxy-D-xylulose 5-phosphate. Pyruvate + D-Glyceraldehyde 3-phosphate <=> 1-Deoxy-D-xylulose 5-phosphate + CO2 (R05636, EC 2.2.1.7). Catalysed by 1-deoxy-D-xylulose-5-phosphate synthase: AVL59_11645, AVL59_12545, AVL59_15170.
(2) 1-Deoxy-D-xylulose 5-phosphate <=> 2-C-Methyl-D-erythritol 4-phosphate. 2-C-Methyl-D-erythritol 4-phosphate + NADP+ <=> 1-Deoxy-D-xylulose 5-phosphate + NADPH + H+ (R05688, EC 1.1.1.267). Catalysed by 1-deoxy-D-xylulose-5-phosphate reductoisomerase: AVL59_09520.
(3) 2-C-Methyl-D-erythritol 4-phosphate <=> 4-(Cytidine 5'-diphospho)-2-C-methyl-D-erythritol. 2-C-Methyl-D-erythritol 4-phosphate + CTP <=> 4-(Cytidine 5'-diphospho)-2-C-methyl-D-erythritol + Diphosphate (R05633, EC 2.7.7.60). Catalysed by 2-C-methyl-D-erythritol 4-phosphate cytidylyltransferase: AVL59_45245.
(4) 4-(Cytidine 5'-diphospho)-2-C-methyl-D-erythritol <=> 2-Phospho-4-(cytidine 5'-diphospho)-2-C-methyl-D-erythritol. 4-(Cytidine 5'-diphospho)-2-C-methyl-D-erythritol + ATP <=> 2-Phospho-4-(cytidine 5'-diphospho)-2-C-methyl-D-erythritol + ADP (R05634, EC 2.7.1.148). Catalysed by 4-diphosphocytidyl-2-C-methyl-D-erythritol kinase: AVL59_43550.
(5) 2-Phospho-4-(cytidine 5'-diphospho)-2-C-methyl-D-erythritol <=> 2-C-Methyl-D-erythritol 2,4-cyclodiphosphate. 2-Phospho-4-(cytidine 5'-diphospho)-2-C-methyl-D-erythritol <=> 2-C-Methyl-D-erythritol 2,4-cyclodiphosphate + CMP (R05637, EC 4.6.1.12). Catalysed by 2-C-methyl-D-erythritol 2,4-cyclodiphosphate synthase: AVL59_45240.
(6) 2-C-Methyl-D-erythritol 2,4-cyclodiphosphate <=> 1-Hydroxy-2-methyl-2-butenyl 4-diphosphate. 2-C-Methyl-D-erythritol 2,4-cyclodiphosphate + 2 Reduced ferredoxin <=> 1-Hydroxy-2-methyl-2-butenyl 4-diphosphate + H2O + 2 Oxidized ferredoxin (R08689, EC 1.17.7.1). Catalysed by (E)-4-hydroxy-3-methylbut-2-enyl-diphosphate synthase: AVL59_09530, AVL59_15165. Alternatively: 1-Hydroxy-2-methyl-2-butenyl 4-diphosphate + H2O + Oxidized flavodoxin <=> 2-C-Methyl-D-erythritol 2,4-cyclodiphosphate + Reduced flavodoxin (R10859, EC 1.17.7.3). Catalysed by (E)-4-hydroxy-3-methylbut-2-enyl-diphosphate synthase: AVL59_09530, AVL59_15165.
(7) 1-Hydroxy-2-methyl-2-butenyl 4-diphosphate <=> Isopentenyl diphosphate. 1-Hydroxy-2-methyl-2-butenyl 4-diphosphate + 2 Reduced ferredoxin + 2 H+ <=> Isopentenyl diphosphate + 2 Oxidized ferredoxin + H2O (R05884, EC 1.17.7.4). Catalysed by 4-hydroxy-3-methylbut-2-en-1-yl diphosphate reductase: AVL59_06105.
(8) Isopentenyl diphosphate <=> Dimethylallyl diphosphate (R01123, EC 5.3.3.2). Catalysed by isopentenyl-diphosphate Delta-isomerase: AVL59_15080.

[Heme biosynthesis, bacteria, glutamyl-tRNA => coproporphyrin III => heme (module M00926, complete in this genome)]
(1) L-Glutamyl-tRNA(Glu) <=> (S)-4-Amino-5-oxopentanoate. L-Glutamyl-tRNA(Glu) + NADPH + H+ <=> (S)-4-Amino-5-oxopentanoate + tRNA(Glu) + NADP+ (R04109, EC 1.2.1.70). Catalysed by glutamyl-tRNA reductase: AVL59_03180.
(2) (S)-4-Amino-5-oxopentanoate <=> 5-Aminolevulinate. 5-Aminolevulinate <=> (S)-4-Amino-5-oxopentanoate (R02272, EC 5.4.3.8). Catalysed by glutamate-1-semialdehyde 2,1-aminomutase: AVL59_03370, AVL59_31190.
(3) 5-Aminolevulinate <=> Porphobilinogen. 2 5-Aminolevulinate <=> Porphobilinogen + 2 H2O (R00036, EC 4.2.1.24). Catalysed by porphobilinogen synthase: AVL59_03200.
(4) Porphobilinogen <=> Hydroxymethylbilane. 4 Porphobilinogen + H2O <=> Hydroxymethylbilane + 4 Ammonia (R00084, EC 2.5.1.61). Catalysed by hydroxymethylbilane synthase: AVL59_03185, AVL59_27040.
(5) Hydroxymethylbilane <=> Uroporphyrinogen III. Hydroxymethylbilane <=> Uroporphyrinogen III + H2O (R03165, EC 4.2.1.75). Catalysed by uroporphyrinogen-III synthase: AVL59_42535; uroporphyrinogen III methyltransferase / synthase: AVL59_03190.
(6) Uroporphyrinogen III <=> Coproporphyrinogen III. Uroporphyrinogen III <=> Coproporphyrinogen III + 4 CO2 (R03197, EC 4.1.1.37). Catalysed by uroporphyrinogen decarboxylase: AVL59_11700.
(7) Coproporphyrinogen III <=> Coproporphyrin III. Coproporphyrinogen III + 3 Oxygen <=> Coproporphyrin III + 3 Hydrogen peroxide (R04178, EC 1.3.3.15). Catalysed by protoporphyrinogen/coproporphyrinogen III oxidase: AVL59_11725.
(8) Coproporphyrin III <=> Fe-coproporphyrin III. Fe-coproporphyrin III + 2 H+ <=> Coproporphyrin III + Fe2+ (R11329, EC 4.99.1.9). Catalysed by protoporphyrin/coproporphyrin ferrochelatase: AVL59_10480.
(9) Fe-coproporphyrin III <=> Heme. Fe-coproporphyrin III + 2 Hydrogen peroxide <=> Heme + 2 CO2 + 4 H2O (R11522, EC 1.3.98.5). Catalysed by hydrogen peroxide-dependent heme synthase: AVL59_11730.

[Deoxyribonucleotide biosynthesis, ADP/GDP/CDP/UDP => dATP/dGTP/dCTP/dUTP (module M00053, complete in this genome)]
(1) ADP <=> dADP. dADP + Thioredoxin disulfide + H2O <=> Thioredoxin + ADP (R02017, EC 1.17.4.1). Catalysed by ribonucleoside-diphosphate reductase alpha chain: AVL59_06880, AVL59_10215; ribonucleoside-diphosphate reductase beta chain: AVL59_06875.
(2) dADP <=> dATP. ATP + dADP <=> ADP + dATP (R01137, EC 2.7.4.6). Catalysed by nucleoside-diphosphate kinase: AVL59_40500.
(3) New starting compound: GDP <=> dGDP. dGDP + Thioredoxin disulfide + H2O <=> GDP + Thioredoxin (R02019, EC 1.17.4.1). Catalysed by ribonucleoside-diphosphate reductase alpha chain: AVL59_06880, AVL59_10215; ribonucleoside-diphosphate reductase beta chain: AVL59_06875.
(4) dGDP <=> dGTP. ATP + dGDP <=> ADP + dGTP (R01857, EC 2.7.4.6). Catalysed by nucleoside-diphosphate kinase: AVL59_40500.
(5) New starting compound: CDP <=> dCDP. dCDP + Thioredoxin disulfide + H2O <=> Thioredoxin + CDP (R02024, EC 1.17.4.1). Catalysed by ribonucleoside-diphosphate reductase alpha chain: AVL59_06880, AVL59_10215; ribonucleoside-diphosphate reductase beta chain: AVL59_06875.
(6) dCDP <=> dCTP. ATP + dCDP <=> ADP + dCTP (R02326, EC 2.7.4.6). Catalysed by nucleoside-diphosphate kinase: AVL59_40500.
(7) New starting compound: UDP <=> dUDP. dUDP + Thioredoxin disulfide + H2O <=> Thioredoxin + UDP (R02018, EC 1.17.4.1). Catalysed by ribonucleoside-diphosphate reductase alpha chain: AVL59_06880, AVL59_10215; ribonucleoside-diphosphate reductase beta chain: AVL59_06875.
(8) dUDP <=> dUTP. ATP + dUDP <=> ADP + dUTP (R02331, EC 2.7.4.6). Catalysed by nucleoside-diphosphate kinase: AVL59_40500.

[Siroheme biosynthesis, glutamyl-tRNA => siroheme (module M00846, complete in this genome)]
(1) L-Glutamyl-tRNA(Glu) <=> (S)-4-Amino-5-oxopentanoate. Reaction R04109 (AVL59_03180), as in step 1 of module M00926.
(2) (S)-4-Amino-5-oxopentanoate <=> 5-Aminolevulinate. Reaction R02272 (AVL59_03370, AVL59_31190), as in step 2 of module M00926.
(3) 5-Aminolevulinate <=> Porphobilinogen. Reaction R00036 (AVL59_03200), as in step 3 of module M00926.
(4) Porphobilinogen <=> Hydroxymethylbilane. Reaction R00084 (AVL59_03185, AVL59_27040), as in step 4 of module M00926.
(5) Hydroxymethylbilane <=> Uroporphyrinogen III. Reaction R03165 (AVL59_42535, AVL59_03190), as in step 5 of module M00926.
(6) Uroporphyrinogen III <=> Precorrin 2. 2 S-Adenosyl-L-methionine + Uroporphyrinogen III <=> 2 S-Adenosyl-L-homocysteine + Precorrin 2 (R03194, EC 2.1.1.107). Catalysed by uroporphyrin-III C-methyltransferase / precorrin-2 dehydrogenase / sirohydrochlorin ferrochelatase: AVL59_34285; uroporphyrinogen III methyltransferase / synthase: AVL59_03190.
(7) Precorrin 2 <=> Sirohydrochlorin. Precorrin 2 + NAD+ <=> Sirohydrochlorin + NADH + H+ (R03947, EC 1.3.1.76). Catalysed by uroporphyrin-III C-methyltransferase / precorrin-2 dehydrogenase / sirohydrochlorin ferrochelatase: AVL59_34285.
(8) Sirohydrochlorin <=> Siroheme. Siroheme + 2 H+ <=> Fe2+ + Sirohydrochlorin (R02864, EC 4.99.1.4). Catalysed by uroporphyrin-III C-methyltransferase / precorrin-2 dehydrogenase / sirohydrochlorin ferrochelatase: AVL59_34285.

[Purine degradation, xanthine => urea (module M00546, complete in this genome)]
(1) Xanthine <=> Urate. Xanthine + NAD+ + H2O <=> Urate + NADH + H+ (R02103, EC 1.17.1.4). Catalysed by xanthine dehydrogenase YagR molybdenum-binding subunit: AVL59_19750; xanthine dehydrogenase YagS FAD-binding subunit: AVL59_19745; xanthine dehydrogenase YagT iron-sulfur-binding subunit: AVL59_19740.
(2) Urate <=> 5-Hydroxyisourate. Urate + Oxygen + H2O <=> 5-Hydroxyisourate + Hydrogen peroxide (R02106, EC 1.7.3.3). Catalysed by urate oxidase: AVL59_12990. Alternatively: Urate + NADH + H+ + Oxygen <=> 5-Hydroxyisourate + NAD+ + H2O (R09514, EC 1.14.13.113). Catalysed by FAD-dependent urate hydroxylase: AVL59_03790, AVL59_26935.
(3) 5-Hydroxyisourate <=> 5-Hydroxy-2-oxo-4-ureido-2,5-dihydro-1H-imidazole-5-carboxylate. 5-Hydroxyisourate + H2O <=> 5-Hydroxy-2-oxo-4-ureido-2,5-dihydro-1H-imidazole-5-carboxylate (R06601, EC 3.5.2.17). Catalysed by 5-hydroxyisourate hydrolase: AVL59_12985.
(4) 5-Hydroxy-2-oxo-4-ureido-2,5-dihydro-1H-imidazole-5-carboxylate <=> (S)-Allantoin. 5-Hydroxy-2-oxo-4-ureido-2,5-dihydro-1H-imidazole-5-carboxylate <=> (S)-Allantoin + CO2 (R06604, EC 4.1.1.97). Catalysed by 2-oxo-4-hydroxy-4-carboxy-5-ureidoimidazoline decarboxylase: AVL59_05065, AVL59_12980.
(5) (S)-Allantoin <=> Allantoate. (S)-Allantoin + H2O <=> Allantoate (R02425, EC 3.5.2.5). Catalysed by allantoinase: AVL59_13140.
(6) Allantoate <=> Urea. Allantoate + H2O <=> (S)-Ureidoglycolate + Urea (R02422, EC 3.5.3.4). Catalysed by allantoicase: AVL59_13145.

[UDP-MurNAc biosynthesis, Fru-6P => UDP-MurNAc (module M00995, complete in this genome)]
(1) D-Fructose 6-phosphate <=> D-Glucosamine 6-phosphate. L-Glutamine + D-Fructose 6-phosphate <=> L-Glutamate + D-Glucosamine 6-phosphate (R00768, EC 2.6.1.16). Catalysed by glutamine---fructose-6-phosphate transaminase (isomerizing): AVL59_04395, AVL59_41620.
(2) D-Glucosamine 6-phosphate <=> alpha-D-Glucosamine 1-phosphate. alpha-D-Glucosamine 1-phosphate <=> D-Glucosamine 6-phosphate (R02060, EC 5.4.2.10). Catalysed by phosphoglucosamine mutase: AVL59_04375.
(3) alpha-D-Glucosamine 1-phosphate <=> N-Acetyl-alpha-D-glucosamine 1-phosphate. Acetyl-CoA + alpha-D-Glucosamine 1-phosphate <=> CoA + N-Acetyl-alpha-D-glucosamine 1-phosphate (R05332, EC 2.3.1.157). Catalysed by bifunctional UDP-N-acetylglucosamine pyrophosphorylase / glucosamine-1-phosphate N-acetyltransferase: AVL59_43425.
(4) N-Acetyl-alpha-D-glucosamine 1-phosphate <=> UDP-N-acetyl-alpha-D-glucosamine. UTP + N-Acetyl-alpha-D-glucosamine 1-phosphate <=> Diphosphate + UDP-N-acetyl-alpha-D-glucosamine (R00416, EC 2.7.7.23). Catalysed by bifunctional UDP-N-acetylglucosamine pyrophosphorylase / glucosamine-1-phosphate N-acetyltransferase: AVL59_43425.
(5) UDP-N-acetyl-alpha-D-glucosamine <=> UDP-N-acetyl-3-(1-carboxyvinyl)-D-glucosamine. Phosphoenolpyruvate + UDP-N-acetyl-alpha-D-glucosamine <=> UDP-N-acetyl-3-(1-carboxyvinyl)-D-glucosamine + Orthophosphate (R00660, EC 2.5.1.7). Catalysed by UDP-N-acetylglucosamine 1-carboxyvinyltransferase: AVL59_11570, AVL59_42480.
(6) UDP-N-acetyl-3-(1-carboxyvinyl)-D-glucosamine <=> UDP-N-acetylmuramate. UDP-N-acetylmuramate + NAD+ <=> UDP-N-acetyl-3-(1-carboxyvinyl)-D-glucosamine + NADH + H+ (R03191, EC 1.3.1.98). Catalysed by UDP-N-acetylmuramate dehydrogenase: AVL59_04025. Alternatively: UDP-N-acetylmuramate + NADP+ <=> UDP-N-acetyl-3-(1-carboxyvinyl)-D-glucosamine + NADPH + H+ (R03192, EC 1.3.1.98). Catalysed by UDP-N-acetylmuramate dehydrogenase: AVL59_04025.

[Ornithine biosynthesis, glutamate => ornithine (module M00028, complete in this genome)]
(1) L-Glutamate <=> N-Acetyl-L-glutamate. Acetyl-CoA + L-Glutamate <=> CoA + N-Acetyl-L-glutamate (R00259, EC 2.3.1.1). Catalysed by amino-acid N-acetyltransferase: AVL59_02915; glutamate N-acetyltransferase / amino-acid N-acetyltransferase: AVL59_34465; N-acetylglutamate synthase: AVL59_06390.
(2) N-Acetyl-L-glutamate <=> N-Acetyl-L-glutamate 5-phosphate. ATP + N-Acetyl-L-glutamate <=> ADP + N-Acetyl-L-glutamate 5-phosphate (R02649, EC 2.7.2.8). Catalysed by acetylglutamate kinase: AVL59_34460.
